Others in Acinetobacter baumannii AB TG2028
Subsystem of AGORA2 Acinetobacter baumannii AB TG2028, a genome-scale metabolic model of Acinetobacter baumannii AB TG2028, version 2.01. It holds 4 reactions and 8 genes.

- Malonate + proton => Acetate + Carbon dioxide in the cytosol. Malonate decarboxylase (EC 4.1.1.89), encoded by unknown gene and B775_RS0103575 and B775_RS0103565 and B775_RS0103570 and B775_RS0103585 and unknown genes.
- Nicotinamide adenine dinucleotide phosphate + Protein dithiol <=> proton + Nicotinamide adenine dinucleotide phosphate - reduced + Protein disulfide in the cytosol. NADPH protein-disulfide oxidoreductase, encoded by B775_RS0112290.
- Ubiquinone-8 + Tricarballylate => cis-Aconitate + Ubiquinol-8 in the cytosol. Tricarballylate oxidase, encoded by B775_RS0105465 and B775_RS0105470.
- Water + Peptide-L-methionine + Oxidized thioredoxin <=> Peptide-L-methionine (R)-S-oxide + Reduced thioredoxin in the cytosol. Peptide-methionine thioredoxin-disulfide S-oxidoreductase, encoded by B775_RS0111865.